lane121s003962_megahit (franciscozorrilla/soil_auxo): Reactions with no subsystem
Organism: an organism or community that the file does not name
3 reactions and 2 genes.

1. 1 4 dihydroxy 2 naphthoate octaprenyltransferase (DHNAOT_1)
   1,4-Dihydroxy-2-naphthoate + NAD+ + All-trans-Octaprenyl diphosphate => 2-Demethylmenaquinone 8 + CO2 + NADH + Diphosphate  (cytosol)

2. Glutaredoxin reductase (GRXR), EC 1.8.4.2
   Glutaredoxin (oxidized) + 2 Reduced glutathione => Glutaredoxin (reduced) + Oxidized glutathione  (cytosol)
   Genes: k141_590_flag_0_multi_5_0000_len_4636_2 or k141_781_flag_1_multi_4_0000_len_16928_16
   MetaNetX MNXR100431

3. Biomass reaction (Growth)
   0.000223 10-Formyltetrahydrofolate + 0.513689 L-Alanine + 0.000223 S-Adenosyl-L-methionine + 0.295792 L-Arginine + 0.241055 L-Asparagine + 0.241055 L-Aspartate + 54.1248 ATP + 0.005205 Calcium + 0.005205 Chloride + 0.000576 CoA + 0.0001 Co2+ + 0.133508 CTP + 0.000709 Copper + 0.09158 L-Cysteine + 0.026166 DATP + 0.027017 DCTP + 0.027017 DGTP + 0.026166 DTTP + 0.000223 FAD + 0.006715 Fe2+ + 0.007808 Iron (Fe3+) + 0.26316 L-Glutamine + 0.26316 L-Glutamate + 0.612638 Glycine + 0.215096 GTP + 48.6015 H2O + 0.094738 L-Histidine + 0.290529 L-Isoleucine + 0.195193 Potassium + 0.450531 L-Leucine + 0.343161 L-Lysine + 0.153686 L-Methionine + 0.008675 Magnesium + 0.000223 5,10-Methylenetetrahydrofolate + 0.000691 Manganese + 0.0001 Menaquinol 8 + 0.001831 NAD+ + 0.000447 NADP+ + 0.185265 L-Phenylalanine + 0.221055 L-Proline + 0.000223 Pyridoxal 5'-phosphate + 0.000223 Riboflavin C17H20N4O6 + 0.215792 L-Serine + 0.004338 Sulfate + 0.000223 5,6,7,8-Tetrahydrofolate + 0.000223 Thiamine diphosphate + 0.253687 L-Threonine + 0.056843 L-Tryptophan + 0.137896 L-Tyrosine + 0.1 Undecaprenyl-diphospho-N-acetylmuramoyl-(N-acetylglucosamine)-L-ala-D-glu-meso-2,6-diaminopimeloyl-D-ala-D-ala + 0.144104 UTP + 0.423162 L-Valine + 0.000341 Zinc => 53.95 ADP + 53.95 H+ + 53.9457 Phosphate + 0.773903 Diphosphate  (cytosol)